Pathway: Galactose metabolism - Mesomycoplasma hyorhinis SK76
KEGG pathway mhs00052
Organism: Mesomycoplasma hyorhinis SK76 (Prokaryotes > Bacteria > Mycoplasmatota > Mesomycoplasma)
Projected from a reference pathway through KEGG orthologs, so not all of it need apply to this organism.
Class: Metabolism > Carbohydrate metabolism

[Reactions]
* D-Tagatose 6-phosphate <=> D-Tagatose 1,6-bisphosphate. D-Tagatose 6-phosphate + ATP <=> D-Tagatose 1,6-bisphosphate + ADP (R03236, EC 2.7.1.11). Catalysed by 6-phosphofructokinase 1: MOS_624.
* D-Tagatose 6-phosphate <=> D-Tagatose 1,6-bisphosphate. CTP + D-Tagatose 6-phosphate <=> CDP + D-Tagatose 1,6-bisphosphate (R03237, EC 2.7.1.11). Catalysed by 6-phosphofructokinase 1: MOS_624.
* D-Tagatose 6-phosphate <=> D-Tagatose 1,6-bisphosphate. UTP + D-Tagatose 6-phosphate <=> UDP + D-Tagatose 1,6-bisphosphate (R03238, EC 2.7.1.11). Catalysed by 6-phosphofructokinase 1: MOS_624.
* D-Tagatose 6-phosphate <=> D-Tagatose 1,6-bisphosphate. ITP + D-Tagatose 6-phosphate <=> IDP + D-Tagatose 1,6-bisphosphate (R03239, EC 2.7.1.11). Catalysed by 6-phosphofructokinase 1: MOS_624.
* alpha-D-Glucose <=> alpha-D-Glucose 6-phosphate. ATP + alpha-D-Glucose <=> ADP + alpha-D-Glucose 6-phosphate (R01786, EC 2.7.1.2). Catalysed by glucokinase: MOS_190.
* Sucrose => D-Glucose + D-Fructose. Sucrose + H2O <=> D-Fructose + D-Glucose (R00801, EC 3.2.1.10). Catalysed by oligo-1,6-glucosidase: MOS_213.
